One subsystem of No description (dengxiao01/model_contorl), a genome-scale metabolic model of Mycoplasmoides pneumoniae M129: 7 reactions and 7 genes.
The model file names no subsystems; reactions are grouped by the subsystem or pathway that their identifiers have in BiGG, VMH, KEGG or MetaCyc, so a group may be only a fragment of its pathway.

1. mnxr145952, EC 2.7.1.11
   beta-D-fructose 1,6-bisphosphate + H(+) + ADP <=> beta-D-fructose 6-phosphate + ATP  (generic compartment 1)
   Genes: pfkA;pfk;MPN_302;MP534

2. mnxr191159, EC 2.7.2.10, 2.7.2.3
   (2R)-3-phospho-glyceroyl phosphate + ADP <=> ATP + (2R)-3-phosphoglycerate  (generic compartment 1)
   Genes: pgk;MPN_429;MP412

3. mnxr191943, EC 1.2.1.12, 1.2.1.13, 1.2.1.59
   NADH + (2R)-3-phospho-glyceroyl phosphate + H(+) <=> D-glyceraldehyde 3-phosphate + NAD(+) + phosphate  (generic compartment 1)
   Genes: gapA;gap;MPN_430;MP411

4. mnxr146574, EC 5.3.1.1
   D-glyceraldehyde 3-phosphate <=> dihydroxyacetone phosphate  (generic compartment 1)
   Genes: tpiA;tim;tpi;MPN_629;MP213

5. mnxr101040, EC 1.1.1.27, 1.1.1.28
   NADH + H(+) + pyruvate <=> (S)-lactate + NAD(+)  (generic compartment 1)
   Genes: ldh;MPN_674;MP168

6. mnxr97932, EC 4.2.1.11
   (2R)-2-phosphoglycerate <=> phosphoenolpyruvate + H2O  (generic compartment 1)
   Genes: eno;MPN_606;MP236

7. mnxr103371, EC 2.7.1.40
   H(+) + ADP + phosphoenolpyruvate <=> pyruvate + ATP  (generic compartment 1)
   Genes: pyk;MPN_303;MP533

Subsystem: Glycolysis / Gluconeogenesis